SRR9222112.asm1 (Gibbons-Lab/2021_microbiome_course_data): Pentose phosphate pathway
Organism: an organism or community that the file does not name
14 reactions and 15 genes.
The model file names no subsystems; reactions are grouped by the subsystem or pathway that their identifiers have in BiGG, VMH, KEGG or MetaCyc, so a group may be only a fragment of its pathway.

1. Glucose 6-phosphate dehydrogenase, EC 1.1.1.363, 1.1.1.49
   D-Glucose 6-phosphate + NADP+ <-> 6-phospho-D-glucono-1,5-lactone + H+ + NADPH  (cytosol)

2. 6-phosphogluconolactonase, EC 3.1.1.31
   6-phospho-D-glucono-1,5-lactone + H2O -> 6-Phospho-D-gluconate + H+  (cytosol)
   Genes: k79_122_93

3. 6-phosphogluconate dehydratase, EC 4.2.1.12
   6-Phospho-D-gluconate -> 2-Dehydro-3-deoxy-D-gluconate 6-phosphate + H2O  (cytosol)
   Genes: k79_152_115

4. 2-dehydro-3-deoxy-phosphogluconate aldolase, EC 4.1.2.14, 4.1.2.55
   2-Dehydro-3-deoxy-D-gluconate 6-phosphate -> Glyceraldehyde 3-phosphate + Pyruvate  (cytosol)
   Genes: k79_104_29

5. Transketolase, EC 2.2.1.1
   Alpha-D-Ribose 5-phosphate + D-Xylulose 5-phosphate <-> Glyceraldehyde 3-phosphate + Sedoheptulose 7-phosphate  (cytosol)
   Genes: k79_61_113

6. Transketolase, EC 2.2.1.1
   D-Erythrose 4-phosphate + D-Xylulose 5-phosphate <-> D-Fructose 6-phosphate + Glyceraldehyde 3-phosphate  (cytosol)
   Genes: k79_61_113

7. Phosphofructokinase (s7p), EC 2.7.1.11
   ATP + Sedoheptulose 7-phosphate -> ADP + H+ + Sedoheptulose 1,7-bisphosphate  (cytosol)
   Genes: k79_109_85

8. Sedoheptulose 1,7-bisphosphate D-glyceraldehyde-3-phosphate-lyase, EC 4.1.2.13
   Sedoheptulose 1,7-bisphosphate <-> Dihydroxyacetone phosphate + D-Erythrose 4-phosphate  (cytosol)
   Genes: k79_30_111 or k79_54_13

9. Sedoheptulose-bisphosphatase, EC 3.1.3.11, 3.1.3.37
   H2O + Sedoheptulose 1,7-bisphosphate -> Phosphate + Sedoheptulose 7-phosphate  (cytosol)
   Genes: k79_127_2 or k79_44_83

10. Phosphogluconate dehydrogenase, EC 1.1.1.351, 1.1.1.44
   6-Phospho-D-gluconate + NADP+ -> CO2 + NADPH + D-Ribulose 5-phosphate  (cytosol)
   Genes: k79_109_70

11. Ribulose 5-phosphate 3-epimerase, EC 5.1.3.1
   D-Ribulose 5-phosphate <-> D-Xylulose 5-phosphate  (cytosol)
   Genes: k79_142_49

12. Ribose-5-phosphate isomerase, EC 5.3.1.6
   Alpha-D-Ribose 5-phosphate <-> D-Ribulose 5-phosphate  (cytosol)
   Genes: k79_122_46 or k79_150_62

13. Glucose 6 phosphate isomerase, EC 5.1.3.15, 5.3.1.9
   D-Glucose 6-phosphate <-> Beta D glucose 6 phosphate  (cytosol)
   Genes: k79_8_21

14. PPM2_2
   2-deoxy-alpha-D-ribose 1-phosphate -> 2-Deoxy-D-ribose 5-phosphate + 2 H+  (cytosol)
   Genes: k79_134_60

Genes: k79_104_29, k79_152_115, k79_30_111, k79_54_13, k79_8_21, k79_109_70, k79_109_85, k79_122_93, k79_134_60, k79_142_49, k79_122_46, k79_150_62, k79_127_2, k79_44_83, k79_61_113